AGORA 1.03 Campylobacter lari RM2100: Terpenoid backbone biosynthesis
Organism: Campylobacter lari RM2100
14 reactions and 8 genes.

- Glyceraldehyde 3-phosphate + H+ + pyruvate → CO2 + 1-deoxy-D-xylulose 5-phosphate in the cytosol. 1-deoxy-D-xylulose 5-phosphate synthase (EC 2.2.1.7), encoded by 306263.1.peg.1616.
- 1-deoxy-D-xylulose 5-phosphate + H+ + NADPH ⇌ 2-C-methyl-D-erythritol 4-phosphate + NADP+ in the cytosol. 1-deoxy-D-xylulose reductoisomerase, reversible, encoded by g.726.peg.41.
- 2-C-methyl-D-erythritol 4-phosphate + CTP + H+ → 4-(cytidine 5-diphospho)-2-C-methyl-D-erythritol + Diphosphate in the cytosol. 2-C-methyl-D-erythritol 4-phosphate cytidylyltransferase (EC 2.7.7.60), encoded by g.726.peg.282.
- 4-(cytidine 5-diphospho)-2-C-methyl-D-erythritol + ATP → 2-phospho-4-(cytidine 5-diphospho)-2-C-methyl-D-erythritol + ADP + H+ in the cytosol. 4-(cytidine 5-diphospho)-2-C-methyl-D-erythritol kinase (EC 2.7.1.148), encoded by g.726.peg.834.
- 2-phospho-4-(cytidine 5-diphospho)-2-C-methyl-D-erythritol → 2-C-methyl-D-erythritol 2,4-cyclodiphosphate + CMP in the cytosol. 2-C-methyl-D-erythritol 2,4-cyclodiphosphate synthase (EC 4.6.1.12), encoded by g.726.peg.282.
- 2-C-methyl-D-erythritol 2,4-cyclodiphosphate + NADH → 1-hydroxy-2-methyl-2-(E)-butenyl 4-diphosphate + H2O + NAD+ in the cytosol. 2C-methyl-D-erythritol 2,4 cyclodiphosphate dehydratase, encoded by g.726.peg.118.
- 1-hydroxy-2-methyl-2-(E)-butenyl 4-diphosphate + H+ + NADH → Dimethylallyl diphosphate + H2O + NAD+ in the cytosol. 1-hydroxy-2-methyl-2-(E)-butenyl 4-diphosphate reductase (dmpp) (EC 1.17.1.2), encoded by g.726.peg.908.
- 1-hydroxy-2-methyl-2-(E)-butenyl 4-diphosphate + H+ + NADPH ⇌ Dimethylallyl diphosphate + H2O + NADP+ in the cytosol. 4-hydroxy-3-methylbut-2-enyl diphosphate reductase (NADP), reversible, encoded by g.726.peg.908.
- 1-hydroxy-2-methyl-2-(E)-butenyl 4-diphosphate + H+ + NADH → H2O + Isopentenyl diphosphate + NAD+ in the cytosol. 1-hydroxy-2-methyl-2-(E)-butenyl 4-diphosphate reductase (ipdp) (EC 1.17.1.2), encoded by g.726.peg.908.
- 2-trans,6-trans,10-trans-geranylgeranyl diphosphate(3-) + Isopentenyl diphosphate → all-trans-Pentaprenyl diphosphate + Diphosphate in the cytosol. geranylgeranyltranstransferase (EC 2.5.1.81), encoded by g.726.peg.444 or g.726.peg.1297.
- Isopentenyl diphosphate + all-trans-Pentaprenyl diphosphate → all-trans-Hexaprenyl diphosphate + Diphosphate in the cytosol. trans-pentaprenyltranstransferase (EC 2.5.1.-), encoded by g.726.peg.1297 or g.726.peg.444.
- all-trans-Hexaprenyl diphosphate + Isopentenyl diphosphate → all-trans-Heptaprenyl diphosphate + Diphosphate in the cytosol. trans-hexaprenyltranstransferase (EC 2.5.1.-), encoded by g.726.peg.1297 or g.726.peg.444.
- all-trans-Heptaprenyl diphosphate + Isopentenyl diphosphate → all-trans-Octaprenyl diphosphate + Diphosphate in the cytosol. all-trans-Heptaprenyltransferase, encoded by g.726.peg.1297 or g.726.peg.444.
- 1-hydroxy-2-methyl-2-(E)-butenyl 4-diphosphate + H+ + NADPH → H2O + Isopentenyl diphosphate + NADP+ in the cytosol. isopentenyl-diphosphateNAD(P)+ oxidoreductase, encoded by g.726.peg.908.

Genes: g.726.peg.834, g.726.peg.908, g.726.peg.41, 306263.1.peg.1616, g.726.peg.444, g.726.peg.1297, g.726.peg.118, g.726.peg.282